One subsystem of iAC560modified (desmondlun/MOST), a genome-scale metabolic model of Leishmania major strain Friedlin: 11 reactions and 9 genes.

- H2O + 5 Hydroxyindoleacetaldehyde + NAD+ -> 2 H + 5 Hydroxyindoleacetate + Nicotinamide adenine dinucleotide reduced in the mitochondria. 5-Hydroxyindoleacetaldehyde:oxygen oxidoreductase (EC 1.2.1.3), encoded by LmjF25.1120.
- 5 Hydroxyindoleacetate -> 5 Hydroxyindoleacetylglycine in the cytosol. 5-Hydroxyindoleacetyl ligase (EC 6.3.2.1), encoded by LmjF29.0600.
- H + Indolepyruvate <-> CO2 + Indole 3 acetaldehyde in the cytosol. Indole-3-pyruvate carboxylase (EC 4.1.1.74), encoded by LmjF34.3250.
- L Formylkynurenine + H2O -> L Alanine + Formylanthranilate in the cytosol. Formylkynurenine hydrolase (EC 3.7.1.3), encoded by LmjF26.2240.
- H2O + L Kynurenine -> L Alanine + Anthranilate in the cytosol. kynureninase (EC 3.7.1.3), encoded by LmjF26.2240.
- H2O + 3 Hydroxy L kynurenine -> 3 Hydroxyanthranilate + L Alanine in the cytosol. kynureninase (EC 3.7.1.3), encoded by LmjF26.2240.
- 3 Hydroxyanthranilate + Methane -> 3 Methoxyanthranilate in the cytosol. 3-Hydroxyanthranilate O-methyltransferase (EC 2.1.1.1), encoded by LmjF23.1200 or LmjF12.1270.
- 2 H2O + 3 Indoleacetonitrile -> Indole 3 acetate + Ammonium in the cytosol. nitrilase (EC 3.5.5.1), encoded by LmjF26.2280.
- Methane + Serotonin -> 5 Methoxytryptamine + H in the nucleus. serotonin O-methyltransferase (EC 2.1.1.1), encoded by LmjF23.1200 or LmjF12.1270.
- ATP + tRNA Trp HOX + L Tryptophan -> AMP + Diphosphate + L Tryptophanyl tRNA Trp in the cytosol. Tryptophanyl-tRNA synthetase (EC 6.1.1.2), encoded by LmjF29.0060 or LmjF23.0300.
- Methane + Xanthurenate -> 8 Methoxykynurenate in the cytosol. Xanthurenic Acid N-Methyltransferase (EC 2.1.1.1), encoded by LmjF12.1270 or LmjF23.1200.

Subsystem: *Tryptophan Metabolism